Path2Models BMID000000140449: Polyketide sugar unit biosynthesis
Organism: Salmonella choleraesuis (strain SC-B67)
4 reactions and 7 genes.
The model assigns no subsystems; reactions are grouped by the KEGG pathway of their KEGG reaction, so a group may be only a fragment of its pathway. Arrows are two-way because the pipeline did not curate directions.

reaction | equation | compartment | EC | gene rule | PMID
dTDP-4-dehydro-6-deoxy-D-glucose 3,5-epimerase | dTDP-4-dehydro-6-deoxy-L-mannose(2-) <=> dTDP-4-dehydro-6-deoxy-alpha-D-glucose | intracellular | 5.1.3.13 | MetaCyc_GH9O_934_MONOMER | -
dTDPglucose 4,6-hydro-lyase | H2O + dTDP-4-dehydro-6-deoxy-alpha-D-glucose <=> dTDP-alpha-D-glucose | intracellular | 4.2.1.46 | SC3827 or MetaCyc_GH9O_931_MONOMER or MetaCyc_GH9O_4857_MONOMER | -
dTTP:alpha-D-glucose-1-phosphate thymidylyltransferase | H(+) + diphosphate(3-) + dTDP-alpha-D-glucose <=> H(+) + dTTP(3-) + alpha-D-glucose 1-phosphate(2-) | intracellular | 2.7.7.24, 2.7.7.33 | SC3828 or MetaCyc_GH9O_4858_MONOMER | -
dTDP-6-deoxy-L-talose:NADP+ 4-oxidoreductase | H(+) + dTDP-4-dehydro-6-deoxy-L-mannose(2-) + NADPH <=> NADP(+) + dTDP-6-deoxy-beta-L-mannose | intracellular | 1.1.1.133, 1.1.1.134 | MetaCyc_GH9O_932_MONOMER | -

Genes: SC3827, MetaCyc_GH9O_931_MONOMER, MetaCyc_GH9O_4857_MONOMER, SC3828, MetaCyc_GH9O_4858_MONOMER, MetaCyc_GH9O_934_MONOMER, MetaCyc_GH9O_932_MONOMER